Cardiolipin Biosynthesis CL(a-13:0/a-13:0/i-17:0/a-25:0)[rac] (SMP0541709)

Organism: Bos taurus
Category: Metabolite Pathway / Metabolic
Propagated by homology from SMP0356359

Description
Cardiolipin (CL) is an important component of the inner mitochondrial membrane where it constitutes about 20% of the total lipid composition. It is essential for the optimal function of numerous enzymes that are involved in mitochondrial energy metabolism (Wikipedia). Cardiolipin biosynthesis occurs mainly in the mitochondria, but there also exists an alternative synthesis route for CDP-diacylglycerol that takes place in the endoplasmic reticulum. This second route may supplement this pathway. All membrane-localized enzymes are coloured dark green in the image. First, dihydroxyacetone phosphate (or glycerone phosphate) from glycolysis is used by the cytosolic enzyme glycerol-3-phosphate dehydrogenase [NAD(+)] to synthesize sn-glycerol 3-phosphate. Second, the mitochondrial outer membrane enzyme glycerol-3-phosphate acyltransferase esterifies an acyl-group to the sn-1 position of sn-glycerol 3-phosphate to form 1-acyl-sn-glycerol 3-phosphate (lysophosphatidic acid or LPA). Third, the enzyme 1-acyl-sn-glycerol-3-phosphate acyltransferase converts LPA into phosphatidic acid (PA or 1,2-diacyl-sn-glycerol 3-phosphate) by esterifying an acyl-group to the sn-2 position of the glycerol backbone. PA is then transferred to the inner mitochondrial membrane to continue cardiolipin synthesis. Fourth, magnesium-dependent phosphatidate cytidylyltransferase catalyzes the conversion of PA into CDP-diacylglycerol. Fifth, CDP-diacylglycerol--glycerol-3-phosphate 3-phosphatidyltransferase synthesizes phosphatidylglycerophosphate (PGP). Sixth, phosphatidylglycerophosphatase and protein-tyrosine phosphatase dephosphorylates PGP to form phosphatidylglycerol (PG). Last, cardiolipin synthase catalyzes the synthesis of cardiolipin by transferring a phosphatidyl group from a second CDP-diacylglycerol to PG. It requires a divalent metal cation cofactor.

Reactions among these elements
1. Dihydroxyacetone phosphate + NADH => Glycerol 3-phosphate + NAD; enzyme: Glycerol-3-phosphate dehydrogenase [NAD(+)], cytoplasmic (GPD1)
2. Anteisotridecanoyl-CoA + Glycerol 3-phosphate => Coenzyme A + LysoPA(a-13:0/0:0); enzyme: Glycerol-3-phosphate acyltransferase
3. LysoPA(a-13:0/0:0) + Anteisotridecanoyl-CoA => PA(a-13:0/a-13:0) + Coenzyme A; enzyme: 1-Acyl-sn-glycerol-3-phosphate acyltransferase epsilon
4. Cytidine triphosphate + PA(a-13:0/a-13:0) => Pyrophosphate + CDP-DG(a-13:0/a-13:0); enzyme: Phosphatidate cytidylyltransferase 2
5. CDP-DG(a-13:0/a-13:0) + Glycerol 3-phosphate => PGP(a-13:0/a-13:0) + Cytidine monophosphate; enzyme: CDP-diacylglycerol--glycerol-3-phosphate 3-phosphatidyltransferase, mitochondrial

Proteins
Glycerol-3-phosphate dehydrogenase [NAD(+)], cytoplasmic (GPD1, Q5EA88); Glycerol-3-phosphate dehydrogenase [NAD(+)], cytoplasmic (GPD1, Q2HJE6); Phosphatidate cytidylyltransferase 2 (CDS2, A0JNC1); CDP-diacylglycerol--glycerol-3-phosphate 3-phosphatidyltransferase, mitochondrial (PGS1, Q2KJ28); Glycerol-3-phosphate acyltransferase; 1-Acyl-sn-glycerol-3-phosphate acyltransferase epsilon; Phosphatidylglycerophosphatase and protein-tyrosine phosphatase 1; Cardiolipin synthase

Genes in the diagram
GPAM, AGPAT4, PTPMT1, CRLS1

Metabolites
Anteisotridecanoyl-CoA; CDP-DG(a-13:0/a-13:0); CDP-DG(i-17:0/a-25:0); Coenzyme A; Cytidine monophosphate; Cytidine triphosphate; Dihydroxyacetone phosphate; Glycerol 3-phosphate; Hydrogen Ion; LysoPA(a-13:0/0:0); NAD; NADH; PA(a-13:0/a-13:0); PG(16:0/16:0); PGP(a-13:0/a-13:0); Phosphate; Pyrophosphate; Water

References
PMID 16305752, PMID 16276094, PMID 19393038